# Sphingolipid metabolism - Rhodococcus sp. B7740
KEGG pathway rhb00600
Organism: Rhodococcus sp. B7740 (Prokaryotes > Bacteria > Actinomycetota > Rhodococcus)
Derived from the reference map by orthology, which does not show that the pathway is active here.
Class: Metabolism > Lipid metabolism

[Reactions]
Digalactosylceramide => Galactosylceramide. Digalactosylceramide + H2O <=> Galactosylceramide + D-Galactose (R04019, EC 3.2.1.22). Catalysed by alpha-galactosidase: NY08_3795.
alpha-D-Galactosyl-(1->4)-beta-D-galactosyl-(1->4)-beta-D-glucosyl-(1<->1)-ceramide => Lactosylceramide. alpha-D-Galactosyl-(1->4)-beta-D-galactosyl-(1->4)-beta-D-glucosyl-(1<->1)-ceramide + H2O <=> D-Galactose + Lactosylceramide (R03618, EC 3.2.1.22). Catalysed by alpha-galactosidase: NY08_3795.

[Compounds on the reference map, across all species]
L-Serine; Palmitoyl-CoA; N-Acylsphingosine; Sphingosine; Ethanolamine phosphate; Sphingomyelin; Sphinganine; Sphinganine 1-phosphate; Glucosylceramide; Lactosylceramide; Psychosine; Galactosylceramide; 3-Dehydrosphinganine; Ceramide 1-phosphate; D-Glucosylsphingosine; Globoside; Lactosylceramide sulfate; Sphingosyl-phosphocholine; GM3; alpha-D-Galactosyl-(1->4)-beta-D-galactosyl-(1->4)-beta-D-glucosyl-(1<->1)-ceramide; N-Acetyl-D-galactosaminyl-(N-acetylneuraminyl)-D-galactosyl-D-glucosylceramide; D-Galactosyl-N-acetyl-D-galactosaminyl-(N-acetylneuraminyl)-D-galactosyl-D-glucosylceramide; Ceramide 2-aminoethylphosphonate; Ceramide phosphoethanolamine; Sphingosine 1-phosphate; Sulfatide; Digalactosylceramide; Digalactosylceramide sulfate; GM4; GA2; GA1; Dihydroceramide; Phytosphingosine; Phytoceramide; Gangliotriaosylceramide-II3 sulfate

[Related pathways]
Glycine, serine and threonine metabolism
